# Cardiolipin Biosynthesis CL(12:0/i-14:0/i-14:0/i-16:0) (SMP0193753)

Organism: Homo sapiens
Category: Metabolite Pathway / Metabolic

## Reactions among these elements
1. Dihydroxyacetone phosphate + NADH => Glycerol 3-phosphate + NAD; catalysed by Glycerol-3-phosphate dehydrogenase [NAD(+)], cytoplasmic (GPD1)
2. Lauroyl-CoA + Glycerol 3-phosphate => Coenzyme A + LysoPA(12:0/0:0); catalysed by Glycerol-3-phosphate acyltransferase (GPAM), glycerol-3-phosphate acyltransferase

## Proteins
Glycerol-3-phosphate dehydrogenase [NAD(+)], cytoplasmic (GPD1, P21695); 1-Acyl-sn-glycerol-3-phosphate acyltransferase epsilon (AGPAT5, Q9NUQ2); Phosphatidate cytidylyltransferase 2 (CDS2, O95674); CDP-diacylglycerol--glycerol-3-phosphate 3-phosphatidyltransferase, mitochondrial (PGS1, Q32NB8); Phosphatidylglycerophosphatase and protein-tyrosine phosphatase 1 (PTPMT1, Q8WUK0); Cardiolipin synthase (CRLS1, Q9UJA2); Glycerol-3-phosphate acyltransferase

## Genes in the diagram
GPAM

## Metabolites
CDP-DG(i-14:0/i-16:0); Coenzyme A; Cytidine monophosphate; Cytidine triphosphate; Dihydroxyacetone phosphate; Glycerol 3-phosphate; Hydrogen Ion; Isotetradecanoyl-CoA; Lauroyl-CoA; LysoPA(12:0/0:0); NAD; NADH; PG(16:0/16:0); Phosphate; Pyrophosphate; Water

## Description
Cardiolipin (CL) is an important component of the inner mitochondrial membrane where it constitutes about 20% of the total lipid composition. It is essential for the optimal function of numerous enzymes that are involved in mitochondrial energy metabolism (Wikipedia). Cardiolipin biosynthesis occurs mainly in the mitochondria, but there also exists an alternative synthesis route for CDP-diacylglycerol that takes place in the endoplasmic reticulum. This second route may supplement this pathway. All membrane-localized enzymes are coloured dark green in the image. First, dihydroxyacetone phosphate (or glycerone phosphate) from glycolysis is used by the cytosolic enzyme glycerol-3-phosphate dehydrogenase [NAD(+)] to synthesize sn-glycerol 3-phosphate. Second, the mitochondrial outer membrane enzyme glycerol-3-phosphate acyltransferase esterifies an acyl-group to the sn-1 position of sn-glycerol 3-phosphate to form 1-acyl-sn-glycerol 3-phosphate (lysophosphatidic acid or LPA). Third, the enzyme 1-acyl-sn-glycerol-3-phosphate acyltransferase converts LPA into phosphatidic acid (PA or 1,2-diacyl-sn-glycerol 3-phosphate) by esterifying an acyl-group to the sn-2 position of the glycerol backbone. PA is then transferred to the inner mitochondrial membrane to continue cardiolipin synthesis. Fourth, magnesium-dependent phosphatidate cytidylyltransferase catalyzes the conversion of PA into CDP-diacylglycerol. Fifth, CDP-diacylglycerol--glycerol-3-phosphate 3-phosphatidyltransferase synthesizes phosphatidylglycerophosphate (PGP). Sixth, phosphatidylglycerophosphatase and protein-tyrosine phosphatase dephosphorylates PGP to form phosphatidylglycerol (PG). Last, cardiolipin synthase catalyzes the synthesis of cardiolipin by transferring a phosphatidyl group from a second CDP-diacylglycerol to PG. It requires a divalent metal cation cofactor.

## References
PMID 16678169, PMID 21173190, PMID 22409430, PMID 18238778, PMID 16460752, PMID 24549054, PMID 7772607, PMID 14702039, PMID 17974005